Cholesterol metabolism in Homo sapiens
Subsystem of ecModel_batch (SysBioChalmers/EnzymeConstrained_humanModels), a genome-scale metabolic model of Homo sapiens. It holds 64 reactions and 25 genes.

1. (No1) (HMR_1437No1)
   acetoacetyl-CoA [cytosol] + acetyl-CoA [cytosol] + H2O [cytosol] + 0.0066613 prot_Q01581 [extracellular] => CoA [cytosol] + H+ [cytosol] + HMG-CoA [cytosol]
   Genes: HMGCS1

2. (No1) (HMR_1451No1)
   (R)-5-diphosphomevalonate [cytosol] + ATP [cytosol] + 6.1728e-05 prot_P53602 [extracellular] => ADP [cytosol] + CO2 [cytosol] + isopentenyl-pPP [cytosol] + Pi [cytosol]
   Genes: MVD

3. (arm) (arm_HMR_1457)
   dimethylallyl-PP + isopentenyl-pPP => pmet_HMR_1457  (cytosol)
   Genes: GGPS1 or FDPS

4. (No1) (HMR_1457No1)
   2.8935e-08 prot_O95749 [extracellular] + pmet_HMR_1457 [cytosol] => geranyl-PP [cytosol] + PPi [cytosol]
   Genes: GGPS1

5. (arm) (arm_HMR_1460)
   geranyl-PP + isopentenyl-pPP => pmet_HMR_1460  (cytosol)
   Genes: GGPS1 or FDPS

6. (No1) (HMR_1460No1)
   2.8935e-08 prot_O95749 [extracellular] + pmet_HMR_1460 [cytosol] => farnesyl-PP [cytosol] + PPi [cytosol]
   Genes: GGPS1

7. (No2) (HMR_1460No2)
   0.00024428 prot_P14324 [extracellular] + pmet_HMR_1460 [cytosol] => farnesyl-PP [cytosol] + PPi [cytosol]
   Genes: FDPS

8. (No2) (HMR_1457No2)
   0.00024428 prot_P14324 [extracellular] + pmet_HMR_1457 [cytosol] => geranyl-PP [cytosol] + PPi [cytosol]
   Genes: FDPS

9. (No1) (HMR_1531No1)
   H+ [cytosol] + NADH [cytosol] + O2 [cytosol] + provitamin D3 [cytosol] + 0.0038052 prot_Q02318 [extracellular] => 27alpha-hydroxy-7-dehydrocholesterol [cytosol] + H2O [cytosol] + NAD+ [cytosol]
   Genes: CYP27A1

10. (No1) (HMR_1570No1)
   H+ [cytosol] + NADPH [cytosol] + zymosterol [cytosol] + 0.0016244 prot_Q15392 [extracellular] => cholestenol [cytosol] + NADP+ [cytosol]
   Genes: DHCR24

11. (No1) (HMR_1577No1)
   HMG-CoA [mitochondria] + 0.0021872 prot_P35914 [extracellular] => acetoacetate [mitochondria] + acetyl-CoA [mitochondria]
   Genes: HMGCL

12. (No1) (HMR_1576No1)
   acetoacetate [mitochondria] + ATP [mitochondria] + CoA [mitochondria] + 6.3371e-05 prot_Q86V21 [extracellular] => acetoacetyl-CoA [mitochondria] + AMP [mitochondria] + PPi [mitochondria]
   Genes: AACS

13. (No1) (HMR_4630No1)
   2 H+ [peroxisome] + HMG-CoA [peroxisome] + 2 NADPH [peroxisome] + 0.012077 prot_P04035 [extracellular] => (R)-mevalonate [peroxisome] + CoA [peroxisome] + 2 NADP+ [peroxisome]
   Genes: HMGCR

14. Mevalonate Kinase (ATP) (No1) (MEVK1xNo1)
   (R)-mevalonate [peroxisome] + ATP [peroxisome] + 1.2684e-05 prot_Q03426 [extracellular] => ADP [peroxisome] + H+ [peroxisome] + (R)-5-phosphomevalonate [peroxisome]
   Genes: MVK

15. Phosphomevalonate Kinase (No1) (PMEVKxNo1)
   ATP [peroxisome] + (R)-5-phosphomevalonate [peroxisome] + 8.1699e-05 prot_Q15126 [extracellular] => ADP [peroxisome] + (R)-5-diphosphomevalonate [peroxisome]
   Genes: PMVK

16. Diphosphomevalonate Decarboxylase (No1) (DPMVDxNo1)
   ATP [peroxisome] + (R)-5-diphosphomevalonate [peroxisome] + 6.1728e-05 prot_P53602 [extracellular] => ADP [peroxisome] + CO2 [peroxisome] + isopentenyl-pPP [peroxisome] + Pi [peroxisome]
   Genes: MVD

17. Dimethylallyltranstransferase (No1) (DMATTxNo1)
   isopentenyl-pPP [peroxisome] + dimethylallyl-PP [peroxisome] + 0.00024428 prot_P14324 [extracellular] => PPi [peroxisome] + geranyl-PP [peroxisome]
   Genes: FDPS

18. Geranyltranstransferase (No1) (GRTTxNo1)
   isopentenyl-pPP [peroxisome] + geranyl-PP [peroxisome] + 0.00024428 prot_P14324 [extracellular] => PPi [peroxisome] + farnesyl-PP [peroxisome]
   Genes: FDPS

19. Isopentenyl-Diphosphate D-Isomerase (No1) (IPDDIxNo1)
   isopentenyl-pPP [peroxisome] + 0.00052809 prot_Q13907 [extracellular] => dimethylallyl-PP [peroxisome]
   Genes: IDI1

20. Isopentenyl-Diphosphate D-Isomerase (reversible) (No1) (IPDDIx_REVNo1)
   dimethylallyl-PP [peroxisome] + 0.00052809 prot_Q13907 [extracellular] => isopentenyl-pPP [peroxisome]
   Genes: IDI1

21. Hydroxymethylglutaryl Coenzyme A Lyase (No1) (HMGLxNo1)
   HMG-CoA [peroxisome] + 0.0021872 prot_P35914 [extracellular] => acetyl-CoA [peroxisome] + acetoacetate [peroxisome]
   Genes: HMGCL

22. (reversible) (No1) (HMR_3105_REVNo1)
   2 acetyl-CoA [peroxisome] + 3.0864e-07 prot_Q9BWD1 [extracellular] => acetoacetyl-CoA [peroxisome] + CoA [peroxisome]
   Genes: ACAT2

23. (No1) (HMR_3105No1)
   acetoacetyl-CoA [peroxisome] + CoA [peroxisome] + 9.4162e-06 prot_Q9BWD1 [extracellular] => 2 acetyl-CoA [peroxisome]
   Genes: ACAT2

24. Hydrolysis of 1-Gamma-Linolenoyl-Cholesterol, Cholesterol-Ester (18:3, Delta 6, 9, 12) (No1) (XOLEST183CEHNo1)
   H2O [lysosome] + 1-Gamma-Linolenoyl-Cholesterol, Cholesterol-Ester (18:3, Delta 6, 9, 12) [lysosome] + 6.7022e-07 prot_P38571 [extracellular] => cholesterol [lysosome] + gamma-linolenate [lysosome] + H+ [lysosome]
   Genes: LIPA

25. Hydrolysis of 1-Linoleoyl-Cholesterol, Cholesterol-Ester (18:2, Delta 9, 12) (No1) (XOLEST182CEHNo1)
   H2O [lysosome] + 1-Linoleoyl-Cholesterol, Cholesterol-Ester (18:2, Delta 9, 12) [lysosome] + 6.7022e-07 prot_P38571 [extracellular] => cholesterol [lysosome] + H+ [lysosome] + linoleate [lysosome]
   Genes: LIPA

26. Hydrolysis of 1-Vaccenoyl-Cholesterol, Cholesterol-Ester (18:1, Delta 11) (No1) (XOLEST181CEHNo1)
   H2O [lysosome] + 1-Vaccenoyl-Cholesterol, Cholesterol-Ester (18:1, Delta 11) [lysosome] + 6.7022e-07 prot_P38571 [extracellular] => cholesterol [lysosome] + cis-vaccenic acid [lysosome] + H+ [lysosome]
   Genes: LIPA

27. Hydrolysis of 1-Timnodnoyl-Cholesterol, Cholesterol-Ester (20:5, Delta 5, 8, 11, 14, 17) (No1) (XOLEST205CEHNo1)
   H2O [lysosome] + 1-Timnodnoyl-Cholesterol, Cholesterol-Ester (20:5, Delta 5,8,11,14,17) [lysosome] + 6.7022e-07 prot_P38571 [extracellular] => cholesterol [lysosome] + EPA [lysosome] + H+ [lysosome]
   Genes: LIPA

28. Hydrolysis of Cholesteryl Arachidonate, Cholesterol-Ester (20:4, Delta 5, 8, 11, 14) (No1) (XOLEST204CEHNo1)
   H2O [lysosome] + Cholesteryl Arachidonate, Cholesterol-Ester (20:4, Delta 5,8,11,14) [lysosome] + 6.7022e-07 prot_P38571 [extracellular] => arachidonate [lysosome] + cholesterol [lysosome] + H+ [lysosome]
   Genes: LIPA

29. Hydrolysis of Cholesteryl Docosahexanoate, Cholesterol-Ester (22:6, Delta 4, 7, 10, 13, 16, 19) (No1) (XOLEST226CEHNo1)
   H2O [lysosome] + Cholesteryl Docosahexanoate, Cholesterol-Ester (22:6, Delta 4,7,10,13,16,19) [lysosome] + 6.7022e-07 prot_P38571 [extracellular] => cholesterol [lysosome] + DHA [lysosome] + H+ [lysosome]
   Genes: LIPA

30. C-14 Sterol Reductase (No1) (C14STRrNo1)
   H+ [endoplasmic reticulum] + NADPH [endoplasmic reticulum] + 4,4-dimethyl-5alpha-cholesta-8,14,24-trien-3beta-ol [endoplasmic reticulum] + 0.00429 prot_O76062 [extracellular] => NADP+ [endoplasmic reticulum] + 14-demethyllanosterol [endoplasmic reticulum]
   Genes: TM7SF2

31. C-4 Sterol Methyl Oxidase (4, 4-Dimethylzymosterol) (No1) (C4STMO1rNo1)
   3 H+ [endoplasmic reticulum] + 3 NADPH [endoplasmic reticulum] + 3 O2 [endoplasmic reticulum] + 14-demethyllanosterol [endoplasmic reticulum] + 3.5311e-05 prot_Q15800 [extracellular] => 4 H2O [endoplasmic reticulum] + 3 NADP+ [endoplasmic reticulum] + 4alpha-carboxy-4beta-methyl-5alpha-cholesta-8,24-dien-3beta-ol [endoplasmic reticulum]
   Genes: MSMO1

32. C-3 Sterol Dehydrogenase (4-Methylzymosterol) (No1) (C3STDH1PrNo1)
   NADP+ [endoplasmic reticulum] + 4alpha-carboxy-4beta-methyl-5alpha-cholesta-8,24-dien-3beta-ol [endoplasmic reticulum] + 1.1067e-06 prot_Q15738 [extracellular] => CO2 [endoplasmic reticulum] + H+ [endoplasmic reticulum] + NADPH [endoplasmic reticulum] + 3-keto-4-methylzymosterol [endoplasmic reticulum]
   Genes: NSDHL

33. C-4 Methyl Sterol Oxidase (No1) (C4STMO2PrNo1)
   NADP+ [endoplasmic reticulum] + O2 [endoplasmic reticulum] + 3-keto-4-methylzymosterol [endoplasmic reticulum] + 1.1067e-06 prot_Q15738 [extracellular] => CO2 [endoplasmic reticulum] + H+ [endoplasmic reticulum] + NADPH [endoplasmic reticulum] + Zymosterol Intermediate 2 [endoplasmic reticulum]
   Genes: NSDHL

34. C-3 Sterol Keto Reductase (Zymosterol) (No1) (C3STKR2rNo1)
   H+ [endoplasmic reticulum] + NADPH [endoplasmic reticulum] + Zymosterol Intermediate 2 [endoplasmic reticulum] + 1.4172e-06 prot_P51659 [extracellular] => NADP+ [endoplasmic reticulum] + zymosterol [endoplasmic reticulum]
   Genes: HSD17B4

35. 3-Beta-Hydroxysteroid-Delta (8), Delta (7)-Isomerase (No1) (EBP1rNo1)
   zymosterol [endoplasmic reticulum] + 0.00065669 prot_Q15125 [extracellular] => 5alpha-cholesta-7,24-dien-3beta-ol [endoplasmic reticulum]
   Genes: EBP

36. Lathosterol Oxidase (No1) (LSTO1rNo1)
   H+ [endoplasmic reticulum] + NADPH [endoplasmic reticulum] + O2 [endoplasmic reticulum] + 5alpha-cholesta-7,24-dien-3beta-ol [endoplasmic reticulum] + 0.00079365 prot_O75845 [extracellular] => 2 H2O [endoplasmic reticulum] + NADP+ [endoplasmic reticulum] + 7-dehydrodesmosterol [endoplasmic reticulum]
   Genes: SC5D

37. 7-Dehydrocholesterol Reductase (No1) (DHCR71rNo1)
   H+ [endoplasmic reticulum] + NADPH [endoplasmic reticulum] + 7-dehydrodesmosterol [endoplasmic reticulum] + 0.50547 prot_Q9UBM7 [extracellular] => NADP+ [endoplasmic reticulum] + desmosterol [endoplasmic reticulum]
   Genes: DHCR7

38. 24-Dehydrocholesterol Reductase [Precursor] (No1) (DHCR243rNo1)
   FADH2 [endoplasmic reticulum] + desmosterol [endoplasmic reticulum] + 2.9301e-06 prot_Q15392 [extracellular] => cholesterol [endoplasmic reticulum] + FAD [endoplasmic reticulum]
   Genes: DHCR24

39. Desmosterol Reductase (No1) (DSREDUCrNo1)
   H+ [endoplasmic reticulum] + NADPH [endoplasmic reticulum] + desmosterol [endoplasmic reticulum] + 0.0016244 prot_Q15392 [extracellular] => cholesterol [endoplasmic reticulum] + NADP+ [endoplasmic reticulum]
   Genes: DHCR24

40. Lanosterol D24-Reductase (reversible) (No1) (r0783_REVNo1)
   H+ [endoplasmic reticulum] + NADPH [endoplasmic reticulum] + 5alpha-cholesta-7,24-dien-3beta-ol [endoplasmic reticulum] + 0.0016244 prot_Q15392 [extracellular] => NADP+ [endoplasmic reticulum] + lathosterol [endoplasmic reticulum]
   Genes: DHCR24

41. Lathosterol Oxidase (No1) (LSTO2rNo1)
   H+ [endoplasmic reticulum] + NADPH [endoplasmic reticulum] + O2 [endoplasmic reticulum] + lathosterol [endoplasmic reticulum] + 0.00079365 prot_O75845 [extracellular] => 2 H2O [endoplasmic reticulum] + NADP+ [endoplasmic reticulum] + provitamin D3 [endoplasmic reticulum]
   Genes: SC5D

42. 7-Dehydrocholesterol Reductase (No1) (DHCR72rNo1)
   H+ [endoplasmic reticulum] + NADPH [endoplasmic reticulum] + provitamin D3 [endoplasmic reticulum] + 0.50547 prot_Q9UBM7 [extracellular] => cholesterol [endoplasmic reticulum] + NADP+ [endoplasmic reticulum]
   Genes: DHCR7

43. Lanosterol D24-Reductase (No1) (r0783No1)
   NADP+ [endoplasmic reticulum] + lathosterol [endoplasmic reticulum] + 2.9301e-06 prot_Q15392 [extracellular] => H+ [endoplasmic reticulum] + NADPH [endoplasmic reticulum] + 5alpha-cholesta-7,24-dien-3beta-ol [endoplasmic reticulum]
   Genes: DHCR24

44. 5Alpha-Cholest-7-En-3Beta-Ol Delta7-Delta8-Isomerase (No1) (r1381No1)
   lathosterol [endoplasmic reticulum] + 0.00065669 prot_Q15125 [extracellular] => cholestenol [endoplasmic reticulum]
   Genes: EBP

45. 3-Beta-Hydroxysteroid-Delta (8), Delta (7)-Isomerase (No1) (EBP2rNo1)
   cholestenol [endoplasmic reticulum] + 0.00065669 prot_Q15125 [extracellular] => lathosterol [endoplasmic reticulum]
   Genes: EBP

46. Delta24-Sterol Reductase (reversible) (No1) (r1380_REVNo1)
   NADP+ [endoplasmic reticulum] + cholestenol [endoplasmic reticulum] + 2.9301e-06 prot_Q15392 [extracellular] => H+ [endoplasmic reticulum] + NADPH [endoplasmic reticulum] + zymosterol [endoplasmic reticulum]
   Genes: DHCR24

47. Delta24-Sterol Reductase (No1) (r1380No1)
   H+ [endoplasmic reticulum] + NADPH [endoplasmic reticulum] + zymosterol [endoplasmic reticulum] + 0.0016244 prot_Q15392 [extracellular] => NADP+ [endoplasmic reticulum] + cholestenol [endoplasmic reticulum]
   Genes: DHCR24

48. 5Alpha-Cholest-7-En-3Beta-Ol Delta7-Delta8-Isomerase (reversible) (No1) (r1381_REVNo1)
   cholestenol [endoplasmic reticulum] + 0.00065669 prot_Q15125 [extracellular] => lathosterol [endoplasmic reticulum]
   Genes: EBP

49. C-4 Methyl Sterol Oxidase (arm) (arm_C4STMO2r)
   NAD+ + O2 + 3-keto-4-methylzymosterol => pmet_C4STMO2r  (endoplasmic reticulum)
   Genes: MSMO1 or NSDHL

50. C-4 Methyl Sterol Oxidase (No1) (C4STMO2rNo1)
   1.7147e-05 prot_Q15800 [extracellular] + pmet_C4STMO2r [endoplasmic reticulum] => CO2 [endoplasmic reticulum] + H+ [endoplasmic reticulum] + NADH [endoplasmic reticulum] + Zymosterol Intermediate 2 [endoplasmic reticulum]
   Genes: MSMO1

51. C-4 Methyl Sterol Oxidase (No2) (C4STMO2rNo2)
   1.5288e-07 prot_Q15738 [extracellular] + pmet_C4STMO2r [endoplasmic reticulum] => CO2 [endoplasmic reticulum] + H+ [endoplasmic reticulum] + NADH [endoplasmic reticulum] + Zymosterol Intermediate 2 [endoplasmic reticulum]
   Genes: NSDHL

52. C-3 Sterol Dehydrogenase (4-Methylzymosterol) (No1) (C3STDH1rNo1)
   NAD+ [endoplasmic reticulum] + 4alpha-carboxy-4beta-methyl-5alpha-cholesta-8,24-dien-3beta-ol [endoplasmic reticulum] + 1.5288e-07 prot_Q15738 [extracellular] => CO2 [endoplasmic reticulum] + H+ [endoplasmic reticulum] + NADH [endoplasmic reticulum] + 3-keto-4-methylzymosterol [endoplasmic reticulum]
   Genes: NSDHL

53. 4, 4-Dimethyl-5A-Cholesta-8, 24-Dien-3B-Ol:NADP+ D14-Oxidoreductase (No1) (r0780No1)
   NADP+ [endoplasmic reticulum] + 14-demethyllanosterol [endoplasmic reticulum] + 0.00429 prot_O76062 [extracellular] => H+ [endoplasmic reticulum] + NADPH [endoplasmic reticulum] + 4,4-dimethyl-5alpha-cholesta-8,14,24-trien-3beta-ol [endoplasmic reticulum]
   Genes: TM7SF2

54. 4, 4-Dimethyl-5A-Cholesta-8, 24-Dien-3B-Ol:NADP+ D14-Oxidoreductase (reversible) (No1) (r0780_REVNo1)
   H+ [endoplasmic reticulum] + NADPH [endoplasmic reticulum] + 4,4-dimethyl-5alpha-cholesta-8,14,24-trien-3beta-ol [endoplasmic reticulum] + 0.00429 prot_O76062 [extracellular] => NADP+ [endoplasmic reticulum] + 14-demethyllanosterol [endoplasmic reticulum]
   Genes: TM7SF2

55. Lanosterol Synthase (No1) (LNSTLSrNo1)
   squalene 2,3-oxide [endoplasmic reticulum] + 6.8144e-05 prot_P48449 [extracellular] => lanosterol [endoplasmic reticulum]
   Genes: LSS

56. Lanosterol, NADPH:Oxygen Oxidoreductase (14-Methyl Cleaving) (No1) (r0781No1)
   2 H+ [endoplasmic reticulum] + 3 NADPH [endoplasmic reticulum] + 3 O2 [endoplasmic reticulum] + lanosterol [endoplasmic reticulum] + 0.044092 prot_Q16850 [extracellular] => formate [endoplasmic reticulum] + 4 H2O [endoplasmic reticulum] + 3 NADP+ [endoplasmic reticulum] + 4,4-dimethyl-5alpha-cholesta-8,14,24-trien-3beta-ol [endoplasmic reticulum]
   Genes: CYP51A1

57. Squalene Epoxidase, Endoplasmic Reticular (NADP) (No1) (SQLErNo1)
   H+ [endoplasmic reticulum] + NADPH [endoplasmic reticulum] + O2 [endoplasmic reticulum] + squalene [endoplasmic reticulum] + 0.015179 prot_Q14534 [extracellular] => H2O [endoplasmic reticulum] + NADP+ [endoplasmic reticulum] + squalene 2,3-oxide [endoplasmic reticulum]
   Genes: SQLE

58. Squalene Synthase (No1) (SQLSrNo1)
   H+ [endoplasmic reticulum] + NADPH [endoplasmic reticulum] + 2 farnesyl-PP [endoplasmic reticulum] + 0.00058113 prot_P37268 [extracellular] => NADP+ [endoplasmic reticulum] + 2 PPi [endoplasmic reticulum] + squalene [endoplasmic reticulum]
   Genes: FDFT1

59. Presqualene Diphosphate:Farnesyl-Diphosphate Farnesyltransferase (reversible) (No1) (r0575_REVNo1)
   NADP+ [endoplasmic reticulum] + PPi [endoplasmic reticulum] + squalene [endoplasmic reticulum] + 8.4175e-05 prot_P37268 [extracellular] => H+ [endoplasmic reticulum] + NADPH [endoplasmic reticulum] + presqualene-PP [endoplasmic reticulum]
   Genes: FDFT1

60. Presqualene Diphosphate:Farnesyl-Diphosphate Farnesyltransferase (No1) (r0575No1)
   H+ [endoplasmic reticulum] + NADPH [endoplasmic reticulum] + presqualene-PP [endoplasmic reticulum] + 0.00058113 prot_P37268 [extracellular] => NADP+ [endoplasmic reticulum] + PPi [endoplasmic reticulum] + squalene [endoplasmic reticulum]
   Genes: FDFT1

61. Farnesyl-Diphosphate:Farnesyl-Diphosphate Farnesyltransferase (reversible) (No1) (r0170_REVNo1)
   PPi [endoplasmic reticulum] + presqualene-PP [endoplasmic reticulum] + 8.4175e-05 prot_P37268 [extracellular] => 2 farnesyl-PP [endoplasmic reticulum]
   Genes: FDFT1

62. Farnesyl-Diphosphate:Farnesyl-Diphosphate Farnesyltransferase (No1) (r0170No1)
   2 farnesyl-PP [endoplasmic reticulum] + 8.4175e-05 prot_P37268 [extracellular] => PPi [endoplasmic reticulum] + presqualene-PP [endoplasmic reticulum]
   Genes: FDFT1

63. Delta14-Sterol Reductase (No1) (RE3134CNo1)
   H+ [cytosol] + NADPH [cytosol] + 4,4-Dimethylcholesta-8(9),14-Dien-3Beta-Ol [cytosol] + 0.00429 prot_O76062 [extracellular] => 4,4-dimethyl-5alpha-cholesta-8-en-3-beta-ol [cytosol] + NADP+ [cytosol]
   Genes: TM7SF2

64. Delta14-Sterol Reductase (reversible) (No1) (RE3134C_REVNo1)
   4,4-dimethyl-5alpha-cholesta-8-en-3-beta-ol [cytosol] + NADP+ [cytosol] + 0.00429 prot_O76062 [extracellular] => H+ [cytosol] + NADPH [cytosol] + 4,4-Dimethylcholesta-8(9),14-Dien-3Beta-Ol [cytosol]
   Genes: TM7SF2